Fatty acid synthesis in an organism or community that the file does not name
Subsystem of 867 (emmaatlls/git_repository_emma), a genome-scale metabolic model of an organism or community that the file does not name. It holds 3 reactions and 4 genes.
The model file names no subsystems; reactions are grouped by the subsystem or pathway that their identifiers have in BiGG, VMH, KEGG or MetaCyc, so a group may be only a fragment of its pathway.

1. B-ketoacyl synthetase (octadecanoate), EC 2.3.1.41
   Acetyl-CoA + 23 H+ + 8 Malonyl CoA + 16 NADPH => 8 CO2 + 9 CoA + 7 H2O + 16 NADP+ + Octadecanoate (n-C18:0)  (cytosol)
   Genes: (NKCLLO_03060 and NKCLLO_03139 and NKCLLO_03683) or (NKCLLO_02193 and NKCLLO_03060 and NKCLLO_03139 and NKCLLO_03683)
   MetaNetX MNXR100911

2. B-ketoacyl synthetase (n-C18:1)
   Acetyl-CoA + 22 H+ + 8 Malonyl CoA + 15 NADPH => 8 CO2 + 9 CoA + 7 H2O + 15 NADP+ + Octadecenoate (n-C18:1)  (cytosol)
   Genes: (NKCLLO_03060 and NKCLLO_03139 and NKCLLO_03683) or (NKCLLO_02193 and NKCLLO_03060 and NKCLLO_03139 and NKCLLO_03683)
   MetaNetX MNXR100915

3. B-ketoacyl synthetase (n-C16:1)
   Acetyl-CoA + 19 H+ + 7 Malonyl CoA + 13 NADPH => 7 CO2 + 8 CoA + 6 H2O + Hexadecenoate (n-C16:1) + 13 NADP+  (cytosol)
   Genes: (NKCLLO_03060 and NKCLLO_03139 and NKCLLO_03683) or (NKCLLO_02193 and NKCLLO_03060 and NKCLLO_03139 and NKCLLO_03683)
   MetaNetX MNXR100923